A KEGG organism pathway
Organism: Escherichia coli clone D i2 (Prokaryotes > Bacteria > Enterobacteria > Escherichia)
The steps and any description are KEGG's general ones. This genome's genes are matched to them by orthology.

Reaction sequence 1:
Step 1: L-Lysine => N6-Hydroxy-L-lysine. L-Lysine + Oxygen + NADPH + H+ <=> N6-Hydroxy-L-lysine + NADP+ + H2O (R00448, EC 1.14.13.59). Catalysed by lysine N6-hydroxylase: iucD (i02_3317).
Step 2: N6-Hydroxy-L-lysine => N6-Acetyl-N6-hydroxy-L-lysine. Acetyl-CoA + N6-Hydroxy-L-lysine <=> CoA + N6-Acetyl-N6-hydroxy-L-lysine (R03168, EC 2.3.1.102). Catalysed by acetyl CoA:N6-hydroxylysine acetyl transferase: iucB (i02_3319).
Step 3: N6-Acetyl-N6-hydroxy-L-lysine + Citrate => N2-Citryl-N6-acetyl-N6-hydroxy-L-lysine. Citrate + N6-Acetyl-N6-hydroxy-L-lysine + ATP <=> N2-Citryl-N6-acetyl-N6-hydroxy-L-lysine + AMP + Diphosphate (R10090, EC 6.3.2.38). Catalysed by N2-citryl-N6-acetyl-N6-hydroxylysine synthase: iucA (i02_3320).
Step 4: N2-Citryl-N6-acetyl-N6-hydroxy-L-lysine => Aerobactin. N2-Citryl-N6-acetyl-N6-hydroxy-L-lysine + N6-Acetyl-N6-hydroxy-L-lysine + ATP <=> Aerobactin + AMP + Diphosphate (R10091, EC 6.3.2.39). Catalysed by aerobactin synthase: iucC (i02_3318).

Name of this pathway: Biosynthesis of various siderophores - Escherichia coli clone D i2
KEGG pathway eld00975
Class: Metabolism > Biosynthesis of other secondary metabolites

Modules complete in this genome:
- Aerobactin biosynthesis, lysine => aerobactin (M00918)
